Pathway: Pentose phosphate pathway - Staphylococcus aureus subsp. aureus USA300_FPR3757 (CA-MRSA)
KEGG pathway saa00030
Organism: Staphylococcus aureus subsp. aureus USA300_FPR3757 (CA-MRSA) (Prokaryotes > Bacteria > Bacilli > Staphylococcus)
Projected from a reference pathway through KEGG orthologs, so not all of it need apply to this organism.
Class: Metabolism > Carbohydrate metabolism

[Pentose phosphate pathway (Pentose phosphate cycle) (module M00004, complete in this genome)]
1. beta-D-Glucose 6-phosphate => D-Glucono-1,5-lactone 6-phosphate. beta-D-Glucose 6-phosphate + NADP+ <=> D-Glucono-1,5-lactone 6-phosphate + NADPH + H+ (R02736, EC 1.1.1.363, 1.1.1.49). Catalysed by glucose-6-phosphate 1-dehydrogenase: zwf (SAUSA300_1454). Alternatively: beta-D-Glucose 6-phosphate + NAD+ <=> D-Glucono-1,5-lactone 6-phosphate + NADH + H+ (R10907, EC 1.1.1.363). Catalysed by glucose-6-phosphate 1-dehydrogenase: zwf.
2. D-Glucono-1,5-lactone 6-phosphate => 6-Phospho-D-gluconate. D-Glucono-1,5-lactone 6-phosphate + H2O <=> 6-Phospho-D-gluconate (R02035, EC 3.1.1.31). Catalysed by 6-phosphogluconolactonase: SAUSA300_1902.
3. 6-Phospho-D-gluconate => D-Ribulose 5-phosphate. 6-Phospho-D-gluconate + NADP+ <=> D-Ribulose 5-phosphate + CO2 + NADPH + H+ (R01528, EC 1.1.1.44). Catalysed by 6-phosphogluconate dehydrogenase: gnd (SAUSA300_1459). Alternatively: 6-Phospho-D-gluconate + NAD+ <=> D-Ribulose 5-phosphate + CO2 + NADH + H+ (R10221, EC 1.1.1.343). Catalysed by 6-phosphogluconate dehydrogenase: gnd.
4. D-Ribulose 5-phosphate <=> D-Xylulose 5-phosphate (R01529, EC 5.1.3.1). Catalysed by ribulose-phosphate 3-epimerase: rpe (SAUSA300_1115).
5. From the product of step 3: D-Ribulose 5-phosphate <=> D-Ribose 5-phosphate. D-Ribose 5-phosphate <=> D-Ribulose 5-phosphate (R01056, EC 5.3.1.6). Catalysed by ribose 5-phosphate isomerase A: rpiA (SAUSA300_2283).
6. D-Ribose 5-phosphate + D-Xylulose 5-phosphate <=> Sedoheptulose 7-phosphate + D-Glyceraldehyde 3-phosphate. Sedoheptulose 7-phosphate + D-Glyceraldehyde 3-phosphate <=> D-Ribose 5-phosphate + D-Xylulose 5-phosphate (R01641, EC 2.2.1.1). Catalysed by transketolase: tkt (SAUSA300_1239).
7. Sedoheptulose 7-phosphate + D-Glyceraldehyde 3-phosphate <=> D-Erythrose 4-phosphate + D-Fructose 6-phosphate (R08575, EC 2.2.1.2). Catalysed by transaldolase: SAUSA300_1725.
8. D-Erythrose 4-phosphate + D-Xylulose 5-phosphate <=> D-Fructose 6-phosphate + D-Glyceraldehyde 3-phosphate. D-Fructose 6-phosphate + D-Glyceraldehyde 3-phosphate <=> D-Erythrose 4-phosphate + D-Xylulose 5-phosphate (R01067, EC 2.2.1.1). Catalysed by transketolase: tkt.
9. D-Fructose 6-phosphate <=> alpha-D-Glucose 6-phosphate. alpha-D-Glucose 6-phosphate <=> D-Fructose 6-phosphate (R13199, EC 5.3.1.9). Catalysed by glucose-6-phosphate isomerase: pgi (SAUSA300_0865).
10. alpha-D-Glucose 6-phosphate <=> beta-D-Glucose 6-phosphate (R02739, EC 5.3.1.9). Catalysed by glucose-6-phosphate isomerase: pgi.

[Formaldehyde assimilation, ribulose monophosphate pathway (module M00345, complete in this genome)]
1. D-Ribulose 5-phosphate + Formaldehyde <=> D-arabino-Hex-3-ulose 6-phosphate (R05338, EC 4.1.2.43). Catalysed by 3-hexulose-6-phosphate synthase: SAUSA300_0555.
2. D-arabino-Hex-3-ulose 6-phosphate <=> D-Fructose 6-phosphate (R05339, EC 5.3.1.27). Catalysed by 6-phospho-3-hexuloisomerase: SAUSA300_0556.
3. D-Fructose 6-phosphate => D-Fructose 1,6-bisphosphate. ATP + D-Fructose 6-phosphate <=> ADP + D-Fructose 1,6-bisphosphate (R00756, EC 2.7.1.11). Catalysed by 6-phosphofructokinase 1: pfkA (SAUSA300_1645).
4. D-Fructose 1,6-bisphosphate <=> D-Glyceraldehyde 3-phosphate. D-Fructose 1,6-bisphosphate <=> Glycerone phosphate + D-Glyceraldehyde 3-phosphate (R01068, EC 4.1.2.13). Catalysed by fructose-bisphosphate aldolase, class I: SAUSA300_2540; fructose-bisphosphate aldolase, class II: fba (SAUSA300_2079).

[Further reactions]
D-Ribose 5-phosphate <=> 5-Phospho-alpha-D-ribose 1-diphosphate. ATP + D-Ribose 5-phosphate <=> AMP + 5-Phospho-alpha-D-ribose 1-diphosphate (R01049, EC 2.7.6.1). Catalysed by ribose-phosphate pyrophosphokinase: prs (SAUSA300_0478).
D-Fructose 1,6-bisphosphate => D-Fructose 6-phosphate. D-Fructose 1,6-bisphosphate + H2O <=> D-Fructose 6-phosphate + Orthophosphate (R00762, EC 3.1.3.11). Catalysed by fructose-1,6-bisphosphatase III: SAUSA300_2455.
alpha-D-Glucose 6-phosphate <=> beta-D-Fructose 6-phosphate (R02740, EC 5.3.1.9). Catalysed by glucose-6-phosphate isomerase: pgi.
D-Gluconic acid => 6-Phospho-D-gluconate. ATP + D-Gluconic acid <=> ADP + 6-Phospho-D-gluconate (R01737, EC 2.7.1.12). Catalysed by gluconokinase: gntK (SAUSA300_2443).
D-Ribose <=> D-Ribose 5-phosphate. ATP + D-Ribose <=> ADP + D-Ribose 5-phosphate (R01051, EC 2.7.1.15). Catalysed by ribokinase: rbsK (SAUSA300_0262).
alpha-D-Ribose 1-phosphate <=> D-Ribose 5-phosphate (R01057, EC 5.4.2.2, 5.4.2.7). Catalysed by phosphoglucomutase: SAUSA300_2433; phosphopentomutase: deoB (SAUSA300_0141).
2-Deoxy-D-ribose 1-phosphate <=> 2-Deoxy-D-ribose 5-phosphate (R02749, EC 5.4.2.7). Catalysed by phosphopentomutase: deoB.
2-Deoxy-D-ribose 5-phosphate <=> D-Glyceraldehyde 3-phosphate. 2-Deoxy-D-ribose 5-phosphate <=> D-Glyceraldehyde 3-phosphate + Acetaldehyde (R01066, EC 4.1.2.4). Catalysed by deoxyribose-phosphate aldolase: deoC (SAUSA300_2090), deoC (SAUSA300_0140).
Deoxyribose <=> 2-Deoxy-D-ribose 5-phosphate. 2-Deoxy-D-ribose 5-phosphate + ADP <=> Deoxyribose + ATP (R02750, EC 2.7.1.15). Catalysed by ribokinase: rbsK.

[Modules complete in this genome]
Formaldehyde assimilation, ribulose monophosphate pathway (M00345)
Pentose phosphate pathway (Pentose phosphate cycle) (M00004)
PRPP biosynthesis, ribose-5P => PRPP (M00005)
Pentose phosphate pathway, oxidative phase, glucose-6P => ribulose-5P (M00006)
Pentose phosphate pathway, non-oxidative phase, fructose-6P => ribose-5P (M00007)
Pentose phosphate pathway, archaea, fructose-6P => ribose-5P (M00580)
